Histidine Degradation in Pseudomonas aeruginosa PAO1
Subsystem of Pseudomonas aeruginosa PAO1 SEED model (binfalse/BiVeS-SBML), a genome-scale metabolic model of Pseudomonas aeruginosa PAO1. It holds 6 reactions and 7 genes.

reaction | equation | compartment | EC | gene rule | PMID
rxn01642: 4-imidazolone-5-propanoate amidohydrolase | H2O + 4-Imidazolone-5-propanoate → N-Formimino-L-glutamate | cytosol | 3.5.2.7 | peg.5089 | -
rxn01640: N-Formimino-L-glutamate iminohydrolase | H2O + N-Formimino-L-glutamate ⇌ NH3 + N-Formyl-L-glutamate | cytosol | 3.5.3.13 | peg.5103 | -
rxn00375: N-Formyl-L-glutamate amidohydrolase | H2O + N-Formyl-L-glutamate ⇌ L-Glutamate + Formate | cytosol | 3.5.1.68 | peg.5088 | -
rxn01639: N-Formimino-L-glutamate formiminohydrolase | L-Glutamate + Formamide → H2O + N-Formimino-L-glutamate | cytosol | 3.5.3.8 | peg.3175 | -
rxn02085: 4,5-Dihydro-4-oxo-5-imidazolepropanoate hydro-lyase | 4-Imidazolone-5-propanoate ⇌ H2O + Urocanate | cytosol | 4.2.1.49 | peg.5097 | -
rxn00867: L-Histidine ammonia-lyase | L-Histidine → NH3 + Urocanate | cytosol | 4.3.1.3 | (peg.5090) or (peg.5095) | -